One subsystem of KBase model GCF_000344785.1, a genome-scale metabolic model of Corynebacterium callunae DSM 20147: 3 reactions and 3 genes.
The model file names no subsystems; reactions are grouped by the subsystem or pathway that their identifiers have in BiGG, VMH, KEGG or MetaCyc, so a group may be only a fragment of its pathway.

1. fumarate reductase, EC 1.3.99.1
   Fumarate + 2-Demethylmenaquinol 8 ⇌ Succinate + 2-Demethylmenaquinone 8  (cytosol)
   Genes: H924_RS01695 or (H924_RS01695 and H924_RS01700)

2. fumarate reductase, EC 1.3.99.1
   Fumarate + Menaquinol 8 ⇌ Succinate + Menaquinone 8  (cytosol)
   Genes: H924_RS01695 or (H924_RS01695 and H924_RS01700)

3. Malate dehydrogenase (menaquinone 8 as acceptor), EC 1.1.99.16
   L-Malate + Menaquinone 8 → Oxaloacetate + Menaquinol 8  (cytosol)
   Genes: H924_RS08545

Subsystem: Citric Acid Cycle